One subsystem of Path2Models BMID000000142635, a genome-scale metabolic model of Mycoplasma gallisepticum NC06_2006.080-5-2P: 15 reactions and 8 genes.
The model assigns no subsystems; reactions are grouped by the KEGG pathway of their KEGG reaction, so a group may be only a fragment of its pathway. Arrows are two-way because the pipeline did not curate directions.

- CoA + acetyl phosphate(2-) ⇌ acetyl-CoA(4-) + phosphate in the intracellular. acetyl-CoA:phosphate acetyltransferase (EC 2.3.1.8), encoded by HFMG06NCA_4771.
- dihydrolipoylprotein + acetyl-CoA(4-) ⇌ CoA + [Dihydrolipoyllysine-residue acetyltransferase] S-acetyldihydrolipoyllysine in the intracellular. acetyl-CoA:enzyme N6-(dihydrolipoyl)lysine S-acetyltransferase (EC 2.3.1.12), encoded by HFMG06NCA_3594 or HFMG06NCA_3590 or HFMG06NCA_3600 or HFMG06NCA_3606.
- H(+) + [Dihydrolipoyllysine-residue acetyltransferase] S-acetyldihydrolipoyllysine + Thiamine diphosphate ⇌ 2-Hydroxyethyl-ThPP + Enzyme N6-(lipoyl)lysine in the intracellular. R03270 (EC 1.2.4.1), encoded by HFMG06NCA_3600 or HFMG06NCA_3606 or HFMG06NCA_3590 or HFMG06NCA_3594.
- H(+) + H(+) + pyruvate + Thiamine diphosphate ⇌ CO(2) + 2-Hydroxyethyl-ThPP in the intracellular. pyruvate:thiamin diphosphate acetaldehydetransferase (decarboxylating) (EC 1.2.4.1, 2.2.1.6, 4.1.1.1), encoded by HFMG06NCA_3600 or HFMG06NCA_3606 or HFMG06NCA_3590 or HFMG06NCA_3594.
- H(+) + CO(2) + reduced ferredoxin + acetyl-CoA(4-) ⇌ CoA + oxidized ferredoxin + pyruvate in the intracellular. pyruvate:ferredoxin 2-oxidoreductase (CoA-acetylating) (EC 1.2.7.-, 1.2.7.1), encoded by HFMG06NCA_3590 or HFMG06NCA_3594 or HFMG06NCA_3600 or HFMG06NCA_3606.
- H(+) + NADH(2-) + pyruvate ⇌ (S)-lactate + NAD(+) in the intracellular. (S)-Lactate:NAD+ oxidoreductase (EC 1.1.1.27), encoded by HFMG06NCA_0473.
- 2 H(+) + pyruvate + 2 ferrocytochrome c ⇌ (S)-lactate + 2 ferricytochrome c in the intracellular. (S)-Lactate:ferricytochrome-c 2-oxidoreductase (EC 1.1.2.3), encoded by HFMG06NCA_0473.
- pyruvate + (S)-malate ⇌ (S)-lactate + oxaloacetate in the intracellular. (S)-Lactate:oxaloacetate oxidoreductase (EC 1.1.99.7), encoded by HFMG06NCA_0473.
- H(+) + NADH(2-) + Enzyme N6-(lipoyl)lysine ⇌ dihydrolipoylprotein + NAD(+) in the intracellular. enzyme N6-(dihydrolipoyl)lysine:NAD+ oxidoreductase (EC 1.8.1.4), encoded by HFMG06NCA_3590 or HFMG06NCA_3594 or HFMG06NCA_3600 or HFMG06NCA_3606.
- pyruvate + ATP ⇌ H(+) + ADP + phosphoenolpyruvate in the intracellular. ATP:pyruvate 2-O-phosphotransferase (EC 2.7.1.40), encoded by HFMG06NCA_3574.
- pyruvate + ribonucleoside triphosphate ⇌ ribonucleoside diphosphate + phosphoenolpyruvate in the intracellular. NTP:pyruvate O2-phosphotransferase (EC 2.7.1.40), encoded by HFMG06NCA_3574.
- H2O + pyruvate + ATP ⇌ 2 H(+) + AMP + phosphoenolpyruvate + phosphate in the intracellular. ATP:pyruvate,water phosphotransferase (EC 2.7.9.2), encoded by HFMG06NCA_3574.
- CoA + pyruvate ⇌ acetyl-CoA(4-) + formate in the intracellular. Acetyl-CoA:formate C-acetyltransferase (EC 1.97.1.4, 2.3.1.54), encoded by HFMG06NCA_3590 or HFMG06NCA_3594 or HFMG06NCA_3600 or HFMG06NCA_3606.
- acetyl phosphate(2-) + ADP ⇌ acetate + ATP in the intracellular. ATP:acetate phosphotransferase (EC 2.7.2.1, 2.7.2.15), encoded by HFMG06NCA_3618.
- acetyl phosphate(2-) + phosphate ⇌ diphosphate(3-) + acetate in the intracellular. diphosphate:acetate phosphotransferase (EC 2.7.2.12), encoded by HFMG06NCA_3618.

Subsystem: Pyruvate metabolism